KBase model GCF_000212375.1: Pantothenate and CoA biosynthesis
Organism: Porphyromonas asaccharolytica DSM 20707
12 reactions and 6 genes.
The model file names no subsystems; reactions are grouped by the subsystem or pathway that their identifiers have in BiGG, VMH, KEGG or MetaCyc, so a group may be only a fragment of its pathway.

- ATP + PAN <-> ADP + H+ + 4-phosphopantothenate in the cytosol. ATP:pantothenate 4'-phosphotransferase (EC 2.7.1.33), encoded by PORAS_RS08100.
- CTP + L-Cysteine + 4-phosphopantothenate -> PPi + CMP + 2 H+ + (R)-4'-Phosphopantothenoyl-L-cysteine in the cytosol. (R)-4'-Phosphopantothenate:L-cysteine ligase (EC 6.3.2.5), encoded by coaBC.
- H+ + (R)-4'-Phosphopantothenoyl-L-cysteine -> CO2 + Phosphopantetheine in the cytosol. N-[(R)-4'-Phosphopantothenoyl]-L-cysteine carboxy-lyase (EC 4.1.1.36), encoded by coaBC.
- ATP + Phosphopantetheine <-> PPi + Dephospho-CoA in the cytosol. ATP:pantetheine-4'-phosphate adenylyltransferase (EC 2.7.7.3), encoded by coaD.
- ATP + Dephospho-CoA -> ADP + CoA + H+ in the cytosol. ATP:dephospho-CoA 3'-phosphotransferase (EC 2.7.1.24), encoded by coaE.
- 2 H+ + Phosphopantetheine + apo-ACP -> H2O + ACP in the cytosol. [Acyl-carrier-protein] 4'-pantetheine-phosphohydrolase (EC 3.1.4.14), no gene assigned.
- ATP + L-Cysteine + 4-phosphopantothenate -> PPi + AMP + 2 H+ + (R)-4'-Phosphopantothenoyl-L-cysteine in the cytosol. (R)-4'-Phosphopantothenate:L-cysteine ligase (EC 6.3.2.5, 6.3.2.51), encoded by coaBC.
- NADP + Pantoate <-> NADPH + H+ + 2-Dehydropantoate in the cytosol. (R)-Pantoate:NADP+ 2-oxidoreductase (EC 1.1.1.169), encoded by PORAS_RS06795.
- H2O + 3-Methyl-2-oxobutanoate + 5-10-Methylenetetrahydrofolate <-> Tetrahydrofolate + 2-Dehydropantoate in the cytosol. 5,10-Methylenetetrahydrofolate:3-methyl-2-oxobutanoate hydroxymethyltransferase (EC 2.1.2.11), encoded by panB.
- 2 Pyruvate + H+ -> CO2 + ALCTT in the cytosol. pyruvate:pyruvate acetaldehydetransferase (decarboxylating) (EC 2.2.1.6), no gene assigned.
- NADPH + H+ + ALCTT -> NADP + 2,3-Dihydroxy-isovalerate in the cytosol. 2,3-Dihydroxy-3-methylbutanoate:NADP+ oxidoreductase (isomerizing) (EC 1.1.1.86), no gene assigned.
- 2,3-Dihydroxy-isovalerate -> H2O + 3-Methyl-2-oxobutanoate in the cytosol. 2,3-Dihydroxy-3-methylbutanoate hydro-lyase (EC 4.2.1.9), no gene assigned.

Genes: coaBC, coaE, coaD, PORAS_RS08100, PORAS_RS06795, panB